One subsystem of Eutrema_salsugineum_SEED_model (dengxiao01/model_contorl), a genome-scale metabolic model of Eutrema salsugineum: 3 reactions and 10 genes.
The model file names no subsystems; reactions are grouped by the subsystem or pathway that their identifiers have in BiGG, VMH, KEGG or MetaCyc, so a group may be only a fragment of its pathway.

reaction | equation | compartment | EC | gene rule | PMID
fatty-acid--CoA ligase (decanoate), peroxisomal | ATP + CoA + Decanoate → PPi + AMP + H+ + Decanoyl-CoA | stroma_0 | 6.2.1.3 | Thhalv10018213m or Thhalv10011292m or Thhalv10024614m or Thhalv10029385m or Thhalv10001739m or Thhalv10023330m or Thhalv10025070m or Thhalv10002409m or Thhalv10001346m or Thhalv10020181m | -
fatty-acid--CoA ligase (decanoate), peroxisomal | ATP + CoA + Decanoate → PPi + AMP + H+ + Decanoyl-CoA | endoplasmic_Reticulum_0 | 6.2.1.3 | Thhalv10018213m or Thhalv10011292m or Thhalv10024614m or Thhalv10029385m or Thhalv10001739m or Thhalv10023330m or Thhalv10025070m or Thhalv10002409m or Thhalv10001346m or Thhalv10020181m | -
fatty-acid--CoA ligase (decanoate), peroxisomal | ATP + CoA + Decanoate → PPi + AMP + H+ + Decanoyl-CoA | peroxisome_0 | 6.2.1.3 | Thhalv10018213m or Thhalv10011292m or Thhalv10024614m or Thhalv10029385m or Thhalv10001739m or Thhalv10023330m or Thhalv10025070m or Thhalv10002409m or Thhalv10001346m or Thhalv10020181m | -

Subsystem: fatty acid salvage